One subsystem of Gut microbiome atlas model msp_0225, a genome-scale metabolic model of Alistipes obesi (metagenomic species pangenome msp_0225): 23 reactions.
The model file names no subsystems; reactions are grouped by the subsystem or pathway that their identifiers have in BiGG, VMH, KEGG or MetaCyc, so a group may be only a fragment of its pathway.

reaction | equation | compartment | EC | gene rule | PMID
ATP:oxaloacetate carboxy-lyase (transphosphorylating) | ATP + Oxaloacetate + H+ => ADP + CO2 + Phosphoenolpyruvate | cytosol | 4.1.1.49 | - | -
ATP:pyruvate O2-phosphotransferase | ADP + Phosphoenolpyruvate => ATP + Pyruvate | cytosol | 2.7.1.40 | - | -
pyruvate:thiamin diphosphate acetaldehydetransferase | Pyruvate + TPP + H+ => CO2 + 2-Hydroxyethyl-ThPP | cytosol | 1.2.4.1, 2.2.1.6, 4.1.1.1 | - | -
2-(alpha-Hydroxyethyl)thiamine diphosphate:lipoamide | Lipoamide + 2-Hydroxyethyl-ThPP => TPP + S-Acetyldihydrolipoamide | cytosol | 1.2.4.1 | - | -
acetyl-CoA:enzyme N6-(dihydrolipoyl)lysine S-acetyltransferase | Acetyl-CoA + Dihydrolipoamide <=> CoA + S-Acetyldihydrolipoamide | cytosol | 2.3.1.12 | - | -
pyruvate:ferredoxin 2-oxidoreductase (CoA-acetylating) | CoA + Pyruvate + 2 Oxidizedferredoxin => CO2 + Acetyl-CoA + 2 H+ + 2 Reducedferredoxin | cytosol | 1.2.7.1 | - | -
2-Phospho-D-glycerate hydro-lyase | 2-Phospho-D-glycerate <=> H2O + Phosphoenolpyruvate | cytosol | 4.2.1.11 | - | -
Acetaldehyde:NAD+ oxidoreductase | H2O + NAD + Acetaldehyde => NADH + Acetate + 2 H+ | cytosol | 1.2.1.3, 1.2.1.5 | - | -
Acetate:CoA ligase (AMP-forming) | ATP + CoA + Acetate + H+ => PPi + AMP + Acetyl-CoA | cytosol | 6.2.1.1 | - | -
alpha-D-Glucose 1-phosphate 1,6-phosphomutase | Glucose-1-phosphate <=> D-glucose-6-phosphate | cytosol | 5.4.2.2, 5.4.2.5 | - | -
alpha-D-Glucose 6-phosphate ketol-isomerase | D-glucose-6-phosphate <=> beta-D-Glucose 6-phosphate | cytosol | 5.1.3.15, 5.3.1.9 | - | -
beta-D-Glucose 6-phosphate ketol-isomerase | beta-D-Glucose 6-phosphate <=> D-fructose-6-phosphate | cytosol | 5.3.1.9 | - | -
D-Glyceraldehyde-3-phosphate ketol-isomerase | Glyceraldehyde3-phosphate <=> Glycerone-phosphate | cytosol | 5.3.1.1 | - | -
D-Glyceraldehyde-3-phosphate:NAD+ oxidoreductase(phosphorylating) | NAD + Phosphate + Glyceraldehyde3-phosphate <=> NADH + 1,3-Bisphospho-D-glycerate | cytosol | 1.2.1.12, 1.2.1.13, 1.2.1.59 | - | -
ATP:3-phospho-D-glycerate 1-phosphotransferase | ADP + 1,3-Bisphospho-D-glycerate => ATP + H+ + 3-Phosphoglycerate | cytosol | 2.7.2.3 | - | -
2-Phospho-D-glycerate 2,3-phosphomutase | 2-Phospho-D-glycerate <=> 3-Phosphoglycerate | cytosol | 5.4.2.1, 5.4.2.4 | - | -
alpha-D-Glucose 1-epimerase | D-Glucose <=> beta-D-Glucose | cytosol | 5.1.3.3 | - | -
ATP:D-glucose 6-phosphotransferase | ATP + beta-D-Glucose => ADP + beta-D-Glucose 6-phosphate | cytosol | 2.7.1.1, 2.7.1.2 | - | -
Protein-N(pai)-phosphohistidine:sugar N(pai)-phosphotransferase | D-Glucose + H+ + Protein N-pros-phosphohistidine => D-glucose-6-phosphate + Protein histidine | cytosol | 2.7.1.69 | - | -
Protein-N(pai)-phosphohistidine:sugar N(pai)-phosphotransferase | H+ + Salicin + Protein N-pros-phosphohistidine => Salicin-6P + Protein histidine | cytosol | 2.7.1.69 | - | -
Salicin 6-phosphate glucohydrolase | H2O + Salicin-6P => beta-D-Glucose 6-phosphate + Saligenin | cytosol | 3.2.1.86 | - | -
Protein-N(pai)-phosphohistidine:sugar N(pai)-phosphotransferase | H+ + Ursin + Protein N-pros-phosphohistidine => Arbutin-6P + Protein histidine | cytosol | 2.7.1.69 | - | -
Arbutin 6-phosphate glucohydrolase | H2O + Arbutin-6P => Quinol + beta-D-Glucose 6-phosphate | cytosol | 3.2.1.86 | - | -

Subsystem: Glycolysis / Gluconeogenesis